purine nucleobases degradation I (anaerobic) in an organism or community that the file does not name
Subsystem of output_orthofinder_from_LF82 (PaulineGHG/aucomana), a genome-scale metabolic model of an organism or community that the file does not name. It holds 3 reactions and 4 genes.

- ATP + acetate <-> ADP + acetyl phosphate in the cytosol. acetate kinase, encoded by (UTI89_C2579) or (UTI89_C3550).
- an N10-formyltetrahydrofolate + H2O -> a tetrahydrofolate + formate + H+ in the cytosol. Formyltetrahydrofolate deformylase, encoded by UTI89_C1428.
- H+ + H2O + guanine -> ammonium + xanthine in the cytosol. Guanine deaminase, encoded by UTI89_C3268.